One subsystem of 1261061.4 (emmamglass/Gardnerella_Pangenome), a genome-scale metabolic model of Gardnerella pickettii JCP7719: 4 reactions and 2 genes.
The model file names no subsystems; reactions are grouped by the subsystem or pathway that their identifiers have in BiGG, VMH, KEGG or MetaCyc, so a group may be only a fragment of its pathway.
The model names genes by KEGG entries, such as gvg:HMPREF0421_20841. These are probably homologs, not this organism's own genes.

reaction | equation | compartment | EC | gene rule | PMID
2-phenyl-1,3-propanediol monocarbamate:NAD+ oxidoreductase | 2-Phenyl-1,3-propanediol monocarbamate + NAD <=> 3-Carbamoyl-2-phenylpropionaldehyde + NADH + H+ | cytosol | 1.1.1.1 | gvg:HMPREF0421_20841 | -
4-hydroxy-5-phenyltetrahydro-1,3-oxazin-2-one:NAD+ oxidoreductase | 4-Hydroxy-5-phenyltetrahydro-1,3-oxazin-2-one + NAD => 5-Phenyl-1,3-oxazinane-2,4-dione + NADH + H+ | cytosol | 1.1.1.1 | gvg:HMPREF0421_20841 | -
alcophosphamide:NAD+ oxidoreductase | Aldophosphamide + NADH + H+ <=> Alcophosphamide + NAD | cytosol | 1.1.1.1 | gvg:HMPREF0421_20841 | -
4-Glutathionyl Cyclophosphamide Hydrolase | GSH + Aldophosphamide <=> 4-Glutathionyl cyclophosphamide + H2O | cytosol | 2.5.1.18 | abs:AZOBR_p1130155 | -

Genes: gvg:HMPREF0421_20841, abs:AZOBR_p1130155

Subsystem: Drug metabolism - cytochrome P450